A KEGG organism pathway
Organism: Campylobacter fetus subsp. venerealis 97/608 (Prokaryotes > Bacteria > Campylobacterota > Campylobacter)
The steps and any description are KEGG's general ones. This genome's genes are matched to them by orthology.

[Reactions]
(Z)-But-2-ene-1,2,3-tricarboxylate <=> (2S,3R)-3-Hydroxybutane-1,2,3-tricarboxylate. (2S,3R)-3-Hydroxybutane-1,2,3-tricarboxylate <=> (Z)-But-2-ene-1,2,3-tricarboxylate + H2O (R04425, EC 4.2.1.99). Catalysed by aconitate hydratase 2 / 2-methylisocitrate dehydratase: acnB (CFV97608_1054).
Propanoyl phosphate <=> Propanoyl-CoA. Propanoyl-CoA + Orthophosphate <=> Propanoyl phosphate + CoA (R00921, EC 2.3.1.8). Catalysed by phosphate acetyltransferase: pta (CFV97608_0878).
Propanoate <=> Propanoyl phosphate. ATP + Propanoate <=> ADP + Propanoyl phosphate (R01353, EC 2.7.2.1). Catalysed by acetate kinase: ackA (CFV97608_0877).
Acetyl-CoA => Malonyl-CoA. ATP + Acetyl-CoA + HCO3- <=> ADP + Orthophosphate + Malonyl-CoA (R00742, EC 6.4.1.2). Catalysed by acetyl-CoA carboxylase, biotin carboxylase subunit: accC (CFV97608_1697); acetyl-CoA carboxylase carboxyl transferase subunit alpha: accA (CFV97608_1503); acetyl-CoA carboxylase carboxyl transferase subunit beta: accD (CFV97608_0253); acetyl-CoA carboxylase biotin carboxyl carrier protein: accB (CFV97608_1698).
Succinate <=> Succinyl-CoA. ATP + Succinate + CoA <=> ADP + Orthophosphate + Succinyl-CoA (R00405, EC 6.2.1.5). Catalysed by succinyl-CoA synthetase alpha subunit: sucD (CFV97608_0971); succinyl-CoA synthetase beta subunit: sucC (CFV97608_0972).
Methylglyoxal => Hydroxyacetone. Methylglyoxal + NADPH + H+ <=> Hydroxyacetone + NADP+ (R02528, EC 1.1.1.-). Catalysed by NADP-dependent alcohol dehydrogenase: CFV97608_0225.

Name of this pathway: Propanoate metabolism - Campylobacter fetus subsp. venerealis 97/608
KEGG pathway cfx00640
Class: Metabolism > Carbohydrate metabolism
